A KEGG organism pathway
Organism: Mycobacterium canettii CIPT 140010059 (Prokaryotes > Bacteria > Actinomycetota > Mycobacterium)
Genes are placed on KEGG's reference pathway by orthology. The organism may not use every step.
Only part of this genome's gene assignments is listed here.

Reactions:
7-Methyl-3-oxo-6-octenoyl-CoA => 5-Methylhex-4-enoyl-CoA. 7-Methyl-3-oxo-6-octenoyl-CoA + CoA <=> 5-Methylhex-4-enoyl-CoA + Acetyl-CoA (R08091, EC 2.3.1.16). Catalysed by acetyl-CoA acyltransferase: ltp1 (MCAN_28181), fadA5 (MCAN_35571), fadA6 (MCAN_35671).
(2E)-5-Methylhexa-2,4-dienoyl-CoA => 3-Hydroxy-5-methylhex-4-enoyl-CoA. (2E)-5-Methylhexa-2,4-dienoyl-CoA + H2O <=> 3-Hydroxy-5-methylhex-4-enoyl-CoA (R08093, EC 4.2.1.17). Catalysed by enoyl-CoA hydratase: echA8 (MCAN_10761), echA12 (MCAN_14881), echA14 (MCAN_25231), echA17 (MCAN_30641); 3-hydroxyacyl-CoA dehydrogenase / enoyl-CoA hydratase / 3-hydroxybutyryl-CoA epimerase: fadB (MCAN_08621).
3-Hydroxy-5-methylhex-4-enoyl-CoA => 5-Methyl-3-oxo-4-hexenoyl-CoA. 3-Hydroxy-5-methylhex-4-enoyl-CoA + NAD+ <=> 5-Methyl-3-oxo-4-hexenoyl-CoA + NADH + H+ (R08094, EC 1.1.1.35). Catalysed by 3-hydroxyacyl-CoA dehydrogenase / enoyl-CoA hydratase / 3-hydroxybutyryl-CoA epimerase: fadB.
5-Methyl-3-oxo-4-hexenoyl-CoA => 3-Methylcrotonyl-CoA. 5-Methyl-3-oxo-4-hexenoyl-CoA + CoA <=> 3-Methylcrotonyl-CoA + Acetyl-CoA (R08095, EC 2.3.1.16). Catalysed by acetyl-CoA acyltransferase: ltp1, fadA5, fadA6.
cis-2-Methyl-5-isopropylhexa-2,5-dienoyl-CoA => 3-Hydroxy-2,6-dimethyl-5-methylene-heptanoyl-CoA. cis-2-Methyl-5-isopropylhexa-2,5-dienoyl-CoA + H2O <=> 3-Hydroxy-2,6-dimethyl-5-methylene-heptanoyl-CoA (R06411, EC 4.2.1.17). Catalysed by enoyl-CoA hydratase: echA8, echA12, echA14, echA17; 3-hydroxyacyl-CoA dehydrogenase / enoyl-CoA hydratase / 3-hydroxybutyryl-CoA epimerase: fadB.
trans-2-Methyl-5-isopropylhexa-2,5-dienoyl-CoA => 3-Hydroxy-2,6-dimethyl-5-methylene-heptanoyl-CoA. trans-2-Methyl-5-isopropylhexa-2,5-dienoyl-CoA + H2O <=> 3-Hydroxy-2,6-dimethyl-5-methylene-heptanoyl-CoA (R06412, EC 4.2.1.17). Catalysed by enoyl-CoA hydratase: echA8, echA12, echA14, echA17; 3-hydroxyacyl-CoA dehydrogenase / enoyl-CoA hydratase / 3-hydroxybutyryl-CoA epimerase: fadB.

The pathway described above: Pinene, camphor and geraniol degradation - Mycobacterium canettii CIPT 140010059
KEGG pathway mce00907
Class: Metabolism > Metabolism of terpenoids and polyketides
